484882.0 (lanl/friendlyNets): glycine biosynthesis II
Organism: Falsiroseomonas stagni
3 reactions.
The model file names no subsystems; reactions are grouped by the subsystem or pathway that their identifiers have in BiGG, VMH, KEGG or MetaCyc, so a group may be only a fragment of its pathway.

1. RXN-8629 (rxn25042_c0), EC 1.8.1.4
   DIHYDROLIPOYL-GCVH + NAD -> PROTEIN-LIPOYLLYSINE + NADH + H+  (cytosol)

2. glycine:H-protein-lipoyllysine oxidoreductase (decarboxylating, acceptor-amino-methylating) (rxn19764_c0), EC 1.4.4.2
   Glycine + H+ + PROTEIN-LIPOYLLYSINE -> CO2 + AMINOMETHYLDIHYDROLIPOYL-GCVH  (cytosol)

3. [protein]-8-S-aminomethyldihydrolipoyllysine:tetrahydrofolate aminomethyltransferase (ammonia-forming) (rxn19766_c0), EC 2.1.2.10
   AMINOMETHYLDIHYDROLIPOYL-GCVH + Tetrahydrofolate -> NH3 + 5-10-Methylenetetrahydrofolate + DIHYDROLIPOYL-GCVH  (cytosol)